Organism: Rattus norvegicus
Category: Metabolic

Summary:
A triglyceride (TG, triacylglycerol, TAG, or triacylglyceride) is an ester derived from glycerol and three fatty acids. Triglycerides are the main constituents of body fat in humans and other animals, as well as vegetable fat. They are also present in the blood to enable the bidirectional transference of adipose fat and blood glucose from the liver, and are a major component of human skin oils (Wikipedia). De novo biosynthesis of triglycerides is also known as the phosphatidic acid pathway, and it is mainly associated with the liver and adipose tissue. All membrane-localized enzymes are coloured dark green in the image. First, dihydroxyacetone phosphate (or glycerone phosphate) from glycolysis is used by the cytosolic enzyme glycerol-3-phosphate dehydrogenase [NAD(+)] to synthesize sn-glycerol 3-phosphate. Second, the mitochondrial outer membrane enzyme glycerol-3-phosphate acyltransferase esterifies an acyl-group to the sn-1 position of sn-glycerol 3-phosphate to form 1-acyl-sn-glycerol 3-phosphate (lysophosphatidic acid or LPA). The next three steps are localized to the endoplasmic reticulum membrane. The enzyme 1-acyl-sn-glycerol-3-phosphate acyltransferase converts LPA into phosphatidic acid (1,2-diacyl-sn-glycerol 3-phosphate) by esterifying an acyl-group to the sn-2 position of the glycerol backbone. Next, magnesium-dependent phosphatidate phosphatase catalyzes the conversion of phosphatidic acid into diacylglycerol. Last, the enzyme diacylglycerol O-acyltransferase synthesizes triacylglycerol from diacylglycerol and a fatty acyl-CoA.

Steps:
1. NADH + Dihydroxyacetone phosphate + Hydrogen Ion => NAD + Glycerol 3-phosphate; catalysed by Glycerol-3-phosphate dehydrogenase [NAD(+)], cytoplasmic (Gpd1l)
2. Eicosanoyl-CoA + Glycerol 3-phosphate => Coenzyme A + LPA(20:0/0:0); catalysed by Glycerol-3-phosphate acyltransferase 2, mitochondrial (Gpat2)
3. Transport: LPA(20:0/0:0) [Mitochondrial Outer Membrane] => LPA(20:0/0:0) [Endoplasmic Reticulum Membrane]
4. LPA(20:0/0:0) + Tetradecanoyl-CoA => Coenzyme A + PA(20:0/14:0); catalysed by 1-acylglycerol-3-phosphate O-acyltransferase 1
5. Water + PA(20:0/14:0) => DG(20:0/14:0/0:0) + Phosphate; catalysed by Lipin 2
6. Anteisoheneicosanoyl-CoA + DG(20:0/14:0/0:0) => Coenzyme A + TG(20:0/14:0/a-21:0); catalysed by Diacylglycerol O-acyltransferase (Dgat1)

Linked pathways:
Glycolysis via Dihydroxyacetone phosphate

Proteins:
Glycerol-3-phosphate dehydrogenase [NAD(+)] (Gpd1l, D3ZAP9); Glycerol-3-phosphate acyltransferase 2, mitochondrial (Gpat2, D3ZI76); 1-acylglycerol-3-phosphate O-acyltransferase 1; Lipin 2; Diacylglycerol O-acyltransferase 1 (Dgat1, Q9ERM3)

Metabolites:
Anteisoheneicosanoyl-CoA; Coenzyme A; DG(20:0/14:0/0:0); Dihydroxyacetone phosphate; Eicosanoyl-CoA; Glycerol 3-phosphate; Hydrogen Ion; LPA(20:0/0:0); NAD; NADH; PA(20:0/14:0); Phosphate; TG(20:0/14:0/a-21:0); Tetradecanoyl-CoA; Water

Pathway: De Novo Triacylglycerol Biosynthesis TG(20:0/14:0/a-21:0) (SMP0105416, PW106457)